One subsystem of AGORA2 Streptococcus agalactiae GB00954, a genome-scale metabolic model of Streptococcus agalactiae GB00954, version 2.01: 18 reactions and 1 gene.

1. Chorismate pyruvate lyase, EC 4.1.3.40
   chorismate => 4-hydroxybenzoate + Pyruvate  (cytosol)

2. Hydroxybenzoate octaprenyltransferase, EC 2.5.1.39
   4-hydroxybenzoate + all-trans-Octaprenyl diphosphate => 3-Octaprenyl-4-hydroxybenzoate + Diphosphate  (cytosol)

3. Octaprenyl-hydroxybenzoate decarboxylase, EC 4.1.1.-
   3-Octaprenyl-4-hydroxybenzoate + proton => 2-Octaprenylphenol + Carbon dioxide  (cytosol)

4. 2-Octaprenylphenol hydroxylase (anaerobic)
   2-Octaprenylphenol + 2 ATP + 3 Water + Nicotinamide adenine dinucleotide => 2-Octaprenyl-6-hydroxyphenol + 2 ADP + 3 proton + Nicotinamide adenine dinucleotide - reduced + 2 hydrogenphosphate  (cytosol)

5. 2-octaprenyl-6-hydroxyphenol methylase, EC 2.1.1.222, 2.1.1.64
   2-Octaprenyl-6-hydroxyphenol + S-Adenosyl-L-methionine => 2-Octaprenyl-6-methoxyphenol + S-Adenosyl-L-homocysteine + proton  (cytosol)

6. 2-octaprenyl-6-methoxyphenol hydroxylase (anaerobic), EC 1.14.13.-
   2-Octaprenyl-6-methoxyphenol + 2 ATP + 3 Water + Nicotinamide adenine dinucleotide => 2-Octaprenyl-6-methoxy-1,4-benzoquinol + 2 ADP + 3 proton + Nicotinamide adenine dinucleotide - reduced + 2 hydrogenphosphate  (cytosol)

7. 2-Octaprenyl-6-methoxy-benzoquinol methylase, EC 2.1.1.201
   2-Octaprenyl-6-methoxy-1,4-benzoquinol + S-Adenosyl-L-methionine => 2-Octaprenyl-3-methyl-6-methoxy- 1,4-benzoquinol + S-Adenosyl-L-homocysteine + proton  (cytosol)

8. 2-Octaprenyl-3-methyl-6-methoxy-1,4-benzoquinol hydroxylase (anaerobic), EC 1.14.13.-
   2-Octaprenyl-3-methyl-6-methoxy- 1,4-benzoquinol + 2 ATP + 3 Water + Nicotinamide adenine dinucleotide => 2-Octaprenyl-3-methyl-5-hydroxy-6-methoxy-1,4-benzoquinol + 2 ADP + 3 proton + Nicotinamide adenine dinucleotide - reduced + 2 hydrogenphosphate  (cytosol)

9. 3-Dimethylubiquinonol 3-methyltransferase, EC 2.1.1.64
   2-Octaprenyl-3-methyl-5-hydroxy-6-methoxy-1,4-benzoquinol + S-Adenosyl-L-methionine => S-Adenosyl-L-homocysteine + proton + Ubiquinol-8  (cytosol)

10. S-adenosylmethione:2-demthylmenaquinone methyltransferase (menaquinone 7), reversed, EC 2.1.1.163
   S-Adenosyl-L-homocysteine + proton + Menaquinone 7 => 2-Demethylmenaquinone 7 + S-Adenosyl-L-methionine  (cytosol)

11. 1,4-dihydroxy-2-naphthoate polyprenyltransferase, EC 2.5.1.74
   2-Demethylmenaquinone 7 + Carbon dioxide + Nicotinamide adenine dinucleotide - reduced + Diphosphate => 1,4-Dihydroxy-2-naphthoate + all-trans-Heptaprenyl diphosphate + Nicotinamide adenine dinucleotide  (cytosol)

12. 1,4-dihydroxy-2-naphthoate octaprenyltransferase
   1,4-Dihydroxy-2-naphthoate + all-trans-Octaprenyl diphosphate => 2-Demethylmenaquinone 8 + Carbon dioxide + proton + Diphosphate  (cytosol)
   Genes: 1154959.3.1343.peg

13. S-adenosylmethione:2-demthylmenaquinone methyltransferase (menaquinone 8)
   2-Demethylmenaquinone 8 + S-Adenosyl-L-methionine => S-Adenosyl-L-homocysteine + proton + Menaquinone 8  (cytosol)

14. 2 succinyl 6 hydroxy 2 4 cyclohexadiene 1 carboxylate synthase, EC 4.2.99.20, 2.2.1.9
   2-Oxoglutarate + proton + Isochorismate <=> 2-Succinyl-6-hydroxy-2,4-cyclohexadiene-1-carboxylate + Carbon dioxide + Pyruvate  (cytosol)

15. O-succinylbenzoate-CoA synthase, EC 4.2.1.-
   2-Succinyl-6-hydroxy-2,4-cyclohexadiene-1-carboxylate => Water + o-Succinylbenzoate  (cytosol)

16. o-succinylbenzoate-CoA ligase, EC 6.2.1.26
   ATP + Coenzyme A + o-Succinylbenzoate => AMP + Diphosphate + O-Succinylbenzoyl-CoA  (cytosol)

17. naphthoate synthase, EC 4.1.3.36
   O-Succinylbenzoyl-CoA => Coenzyme A + 1,4-Dihydroxy-2-naphthoate  (cytosol)

18. isochorismate synthase, EC 5.4.99.6
   chorismate <=> Isochorismate  (cytosol)

Subsystem: Ubiquinone and other terpenoid-quinone biosynthesis